One subsystem of m9-EX_sbt__D_e:10.0-EX_arg__L_e:10.0Context_Model (extrevaro/e-merlin), a genome-scale metabolic model of Escherichia coli str. K-12 substr. MG1655: 5 reactions and 8 genes.
The model file names no subsystems; reactions are grouped by the subsystem or pathway that their identifiers have in BiGG, VMH, KEGG or MetaCyc, so a group may be only a fragment of its pathway.

1. Glycine hydroxymethyltransferase, reversible, EC 2.1.2.1
   5,6,7,8-Tetrahydrofolate + L-Serine <-> Glycine + H2O + 5,10-Methylenetetrahydrofolate  (cytosol)
   Genes: glyA [b2551]

2. Glycine C-acetyltransferase, EC 2.3.1.29, 2.3.1.37
   Acetyl-CoA + Glycine <-> L-2-Amino-3-oxobutanoate + CoA  (cytosol)
   Genes: kbl [b3617]

3. Phospho-L-serine phosphatase (periplasmic), EC 3.1.3.3
   H2O + O-Phospho-L-serine -> Phosphate + L-Serine  (periplasm)
   Genes: aphA [b4055]

4. L-serine deaminase, EC 4.3.1.15, 4.3.1.17, 4.3.1.19
   L-Serine -> Ammonium + Pyruvate  (cytosol)
   Genes: sdaA [b1814] or sdaB [b2797] or tnaA [b3708] or tdcG [b4471]

5. L-threonine dehydrogenase, EC 1.1.1.103
   NAD+ + L-Threonine -> L-2-Amino-3-oxobutanoate + H+ + NADH  (cytosol)
   Genes: tdh [b3616]

Genes: glyA, kbl, aphA, sdaA, sdaB, tnaA, tdcG, tdh

Subsystem: Glycine and Serine Metabolism